One subsystem of AGORA2 Escherichia coli KTE119, a genome-scale metabolic model of Escherichia coli KTE119, version 2.01: 44 reactions and 66 genes.

reaction | equation | compartment | EC | gene rule | PMID
1-Pyrroline-4-hydroxy-2-carboxylate aminohydrolase (decyclizing) | 1-Pyrroline-4-hydroxy-2-carboxylate + H2O + H+ <-> 2,5-Dioxopentanoate + Ammonium | cytosol | 3.5.4.22 | A1Y7_RS19785 | -
5-deoxyadenosine nuclosidase | 5-Deoxyadenosine + H2O -> 5-deoxyribose + Adenine | cytosol | - | - | -
Trans-aconitate methyltransferase | trans-Aconitate + S-Adenosyl-L-methionine -> E-3-carboxy-2-pentenedioate 6-methyl ester + S-Adenosyl-L-homocysteine | cytosol | 2.1.1.144 | A1Y7_RS14160 or WP_001286597.1 | -
S-Adenosyl-L-methionine:[myelin-basic-protein]-arginine N-omega methyltransferase | S-Adenosyl-L-methionine + [Myeline basic protein] L-arginine <-> S-Adenosyl-L-homocysteine + H+ + [Myeline basic protein] N(omega)-methyl-L-arginine | cytosol | - | WP_000096011.1 | -
acetylornithine transaminase | N(2)-acetyl-L-ornithine + 2-Oxoglutarate <-> 2-acetamido-5-oxopentanoate + L-glutamate | cytosol | 2.6.1.11 | 1182710.3.4697_7.peg | -
glutamate 5-kinase | ATP + L-glutamate -> ADP + L-Glutamate 5-phosphate | cytosol | 2.7.2.11 | 1182710.3.682.peg | -
Glutamate-5-semialdehyde dehydrogenase, reversible | L-Glutamate 5-phosphate + H+ + NADPH <-> L-Glutamate 5-semialdehyde + NADP+ + phosphate | cytosol | 1.2.1.41 | A1Y7_RS20790 | -
ornithine transacetylase | N(2)-acetyl-L-ornithine + L-glutamate <-> N-acetyl-L-glutamate(2-) + Ornithine | cytosol | 2.3.1.35 | 1182710.3.4696.peg | -
acetylglutamate kinase | N-acetyl-L-glutamate(2-) + ATP -> N-acetyl-L-gamma-glutamyl phosphate(3-) + ADP | cytosol | 2.7.2.8 | (A1Y7_RS01795 or WP_001295507.1) or (WP_001295507.1 or A1Y7_RS01795) | -
L-Arginine:glycine amidinotransferase | 4-Aminobutanoate + L-arginine <-> 4-Guanidinobutanoate + Ornithine | cytosol | - | A1Y7_RS17935 or WP_000130189.1 or A1Y7_RS01855 or A1Y7_RS09070 or A1Y7_RS22235 or A1Y7_RS13630 | -
4-Guanidinobutanoate amidinohydrolase | 4-Guanidinobutanoate + H2O <-> 4-Aminobutanoate + Urea | cytosol | - | WP_001469838.1 or A1Y7_RS20130 | -
Adenosylmethionine Decarboxylase | S-Adenosyl-L-methionine + H+ -> S-Adenosylmethioninamine + CO2 | cytosol | 4.1.1.50 | A1Y7_RS21700 | -
allophanate hydrolase | Allophanate + H2O + 3 H+ -> 2 CO2 + 2 Ammonium | cytosol | 3.5.1.54 | WP_001543582.1 or (A1Y7_RS18480 and A1Y7_RS18485) | -
amidase | 4-Guanidinobutanamide + H2O -> 4-Guanidinobutanoate + Ammonium | cytosol | 3.5.1.4 | A1Y7_RS20900 | -
amidase | H2O + 2-Phenylacetamide -> Ammonium + phenylacetate | cytosol | 3.5.1.4 | A1Y7_RS20900 | -
amidase | Acetamide + H2O -> Acetate + Ammonium | cytosol | 3.5.1.4 | A1Y7_RS20900 | -
amidase | Acrylamide + H2O -> acrylate + Ammonium | cytosol | 3.5.1.4 | A1Y7_RS20900 | -
arginine decarboxylase | L-arginine + H+ -> agmatinium(2+) + CO2 | cytosol | 4.1.1.19 | A1Y7_RS23560 or A1Y7_RS06815 or (WP_000978651.1 or WP_001300904.1) | -
agmatinase | agmatinium(2+) + H2O -> Putrescine + Urea | cytosol | 3.5.3.11 | WP_001569171.1 or A1Y7_RS06820 | -
Spermidine:putrescine 4-aminobutyltransferase | Putrescine + Spermidine <-> trimethylenediaminium + Homospermidine | cytosol | - | WP_001548907.1 or A1Y7_RS01885 | -
Putrescine:putrescine 4-aminobutyltransferase (ammonia-forming) | 2 Putrescine <-> Homospermidine + Ammonium | cytosol | - | A1Y7_RS01885 or WP_001548907.1 | -
Putrescine Transaminase | 2-Oxoglutarate + Putrescine -> 4-Aminobutanal + L-glutamate | cytosol | 2.6.1.29 | WP_001301395.1 or A1Y7_RS06115 | -
Arginine racemase | L-arginine <-> D-arginine | cytosol | - | A1Y7_RS09820 or A1Y7_RS02335 | -
Arginine succinyltransferase | L-arginine + Succinyl-CoA -> CoA + H+ + N2-Succinyl-L-arginine | cytosol | 2.3.1.109 | A1Y7_RS12725 or WP_000989419.1 | -
Succinylarginine dihydrolase | 2 H2O + 2 H+ + N2-Succinyl-L-arginine -> CO2 + 2 Ammonium + N2-Succinyl-L-ornithine | cytosol | 2.6.1.69 | WP_000995016.1 or A1Y7_RS12735 | -
Succinylornithine transaminase | 2-Oxoglutarate + N2-Succinyl-L-ornithine -> L-glutamate + N2-Succinyl-L-glutamate 5-semialdehyde | cytosol | 2.6.1.81 | A1Y7_RS12720 | -
Succinylglutamic semialdehyde dehydrogenase | H2O + NAD+ + N2-Succinyl-L-glutamate 5-semialdehyde -> 2 H+ + NADH + N2-Succinyl-L-glutamate | cytosol | 1.2.1.71 | A1Y7_RS12730 | -
Succinylglutamate desuccinylase | H2O + N2-Succinyl-L-glutamate -> L-glutamate + Succinate | cytosol | 3.5.1.96 | (WP_000368506.1 or A1Y7_RS12740) or (A1Y7_RS12740 or WP_000368506.1) | -
Carbamate kinase | ATP + CO2 + Ammonium -> ADP + Carbamoyl phosphate + 2 H+ | cytosol | - | A1Y7_RS19295 or A1Y7_RS20195 or WP_000661619.1 or WP_001568625.1 | -
N-acetylornithine carbamoyltransferase | N(2)-acetyl-L-ornithine + Carbamoyl phosphate -> N-Acetyl-L-citrulline + phosphate | cytosol | 2.1.3.9 | WP_000087280.1 or A1Y7_RS06830 or WP_001569170.1 or A1Y7_RS09065 | -
Creatinine iminohydrolase | creatinine + H2O + H+ <-> N-Methylhydantoin + Ammonium | cytosol | - | A1Y7_RS15325 or WP_001176295.1 | -
L-Erythro-4-Hydroxyglutamate:2-Oxoglutarate Aminotransferase | 2-Oxoglutarate + erythro-4-hydroxy-L-glutamate(1-) -> 4-hydroxy-2-oxoglutarate(2-) + L-glutamate | cytosol | 2.6.1.1 | A1Y7_RS17230 or WP_001568702.1 | -
2-dehydro-3-deoxy-phosphogluconate aldolase | 4-hydroxy-2-oxoglutarate(2-) <-> glyoxylate + Pyruvate | cytosol | 4.1.2.14 | (A1Y7_RS12210 and A1Y7_RS12210) or A1Y7_RS12210 | -
gamma-glutamyl-gamma aminobutyric acid dehydrogenase | gamma-glutamyl-gamma-butyraldehyde + H2O + NADP+ <-> gamma-glutamyl-gamma aminobutyric acid + 2 H+ + NADPH | cytosol | 1.2.1.- | A1Y7_RS15205 or (A1Y7_RS04340 or WP_000799956.1) | -
Gamma-glutamyl-gamma aminobutyric acid dehydrogenase, NAD | gamma-glutamyl-gamma-butyraldehyde + H2O + NAD+ <-> gamma-glutamyl-gamma aminobutyric acid + 2 H+ + NADH | cytosol | 1.2.1.- | A1Y7_RS15205 or (WP_000799956.1 or A1Y7_RS04340) | -
methylthioadenosine nucleosidase | 5-Methylthioadenosine + H2O -> 5-Methylthio-D-ribose + Adenine | cytosol | 3.2.2.16 | A1Y7_RS21505 and A1Y7_RS21505 | -
L-ProlineNADP+ 5-oxidoreductase | NADP+ + L-proline <-> 1-Pyrroline-5-carboxylate + 2 H+ + NADPH | cytosol | 1.5.1.2 | WP_001295331.1 or A1Y7_RS19915 | -
L-ProlineNAD+ 5-Oxidoreductase | NAD+ + L-proline -> 1-Pyrroline-5-carboxylate + 2 H+ + NADH | cytosol | 1.5.1.2, 1.5.99.8 | A1Y7_RS19915 or WP_001295331.1 | -
Proline Dehydrogenase | FAD + L-proline -> 1-Pyrroline-5-carboxylate + FADH2 + H+ | cytosol | 1.5.-.-, 1.5.99.8 | A1Y7_RS16810 | -
Proline dehydrogenase (trans-4-Hydroxy-L-proline) | trans-4-hydroxy-L-proline + FAD <-> L-1-Pyrroline-3-hydroxy-5-carboxylate + FADH2 + H+ | cytosol | 1.5.99.8 | A1Y7_RS16810 | -
Glutathionylspermidine amidase | Glutathionylspermidine + H2O -> Reduced glutathione + Spermidine | cytosol | 3.5.1.78 | A1Y7_RS06500 | -
Glutathionylspermidine synthetase | ATP + Reduced glutathione + Spermidine -> ADP + Glutathionylspermidine + H+ + phosphate | cytosol | 6.3.1.8 | A1Y7_RS06500 | -
Spermidine acetyltransferase | Acetyl-CoA + Spermidine -> N(1)-acetylspermidinium(2+) + CoA + H+ | cytosol | 2.3.1.57 | A1Y7_RS13545 or WP_001138581.1 | -
Spermidine acetyltransferase (N8) | Acetyl-CoA + Spermidine -> CoA + H+ + N(8)-acetylspermidinium(2+) | cytosol | 2.3.1.57, 2.6.1.29 | A1Y7_RS13545 or WP_001138581.1 | -

Subsystem: Arginine and proline metabolism